Transport [c, m] in Saccharomyces cerevisiae S288C
Subsystem of Model Exported from COBRA Toolbox (hongzhonglu/yeast_GEM_multi_omics_analysis), a genome-scale metabolic model of Saccharomyces cerevisiae S288C. It holds 117 reactions and 32 genes.

1. 3-hexaprenyl-4,5-dihydroxybenzoate transport
   3-hexaprenyl-4,5-dihydroxybenzoic acid (s_0212) <=> 3-hexaprenyl-4,5-dihydroxybenzoic acid (s_0213)  (cytoplasm)

2. ADP/ATP transporter
   ADP (s_0394) + ATP (s_0437) <=> ADP (s_0397) + ATP (s_0434)  (cytoplasm)
   Genes: PET9 [YBL030C] or AAC3 [YBR085W] or AAC1 [YMR056C]

3. aspartate-glutamate transporter
   L-aspartate (s_0975) + L-glutamate (s_0991) => L-aspartate (s_0973) + L-glutamate (s_0993)  (cytoplasm)
   Genes: AGC1 [YPR021C]

4. coenzyme A transport
   CoA (s_0529) => CoA (s_0532)  (cytoplasm)
   Genes: LEU5 [YHR002W]

5. CTP transport
   CMP (s_0528) + CTP (s_0539) + H+ (s_0794) => CMP (s_0526) + CTP (s_0541) + H+ (s_0799)  (cytoplasm)
   Genes: RIM2 [YBR192W]

6. CTP/CMP antiport
   CMP (s_0528) + CTP (s_0539) + 2 H+ (s_0794) => CMP (s_0526) + CTP (s_0541) + 2 H+ (s_0799)  (cytoplasm)
   Genes: RIM2 [YBR192W]

7. D-lactate transport
   (R)-lactate (s_0025) + H+ (s_0794) => (R)-lactate (s_0027) + H+ (s_0799)  (cytoplasm)

8. D-lactate/pyruvate antiport
   (R)-lactate (s_0025) + pyruvate (s_1401) <=> (R)-lactate (s_0027) + pyruvate (s_1399)  (cytoplasm)

9. pyruvate transport
   H+ (s_0794) + pyruvate (s_1399) => H+ (s_0799) + pyruvate (s_1401)  (cytoplasm)
   Genes: (MPC1 [YGL080W] and MPC3 [YGR243W]) or (MPC1 [YGL080W] and MPC2 [YHR162W])

10. fadH2 transport
   FADH2 (s_0690) => FADH2 (s_0689)  (cytoplasm)
   Genes: FLX1 [YIL134W]

11. GTP/GDP translocase
   GDP (s_0741) + GTP (s_0785) + H+ (s_0794) => GDP (s_0739) + GTP (s_0786) + H+ (s_0799)  (cytoplasm)
   Genes: GGC1 [YDL198C]

12. iron (II) transport
   iron(2+) (s_0924) => iron(2+) (s_0926)  (cytoplasm)
   Genes: MRS3 [YJL133W] or MRS4 [YKR052C]

13. isopentenyl diphosphate transport
   isopentenyl diphosphate (s_0943) <=> isopentenyl diphosphate (s_0945)  (cytoplasm)

14. L-glutamate transport
   L-glutamate (s_0991) => L-glutamate (s_0993)  (cytoplasm)
   Genes: AGC1 [YPR021C]

15. malate transport
   (S)-malate (s_0066) + phosphate (s_1326) => (S)-malate (s_0068) + phosphate (s_1322)  (cytoplasm)
   Genes: DIC1 [YLR348C]

16. NAD transport
   NAD (s_1198) => NAD (s_1200)  (cytoplasm)
   Genes: YEA6 [YEL006W] or YIA6 [YIL006W]

17. ornithine transport
   H+ (s_0794) + ornithine (s_1268) => H+ (s_0799) + ornithine (s_1266)  (cytoplasm)
   Genes: ORT1 [YOR130C]

18. oxaloacetate transport
   H+ (s_0794) + oxaloacetate (s_1271) => H+ (s_0799) + oxaloacetate (s_1273)  (cytoplasm)
   Genes: OAC1 [YKL120W]

19. pentaprenyl diphosphate transport
   pentaprenyl diphosphate (s_1311) <=> pentaprenyl diphosphate (s_1313)  (cytoplasm)

20. phosphate transport
   H+ (s_0794) + phosphate (s_1322) => H+ (s_0799) + phosphate (s_1326)  (cytoplasm)
   Genes: PIC2 [YER053C] or MIR1 [YJR077C]

21. S-adenosyl-L-methionine transport
   S-adenosyl-L-methionine (s_1416) <=> S-adenosyl-L-methionine (s_1419)  (cytoplasm)
   Genes: PET8 [YNL003C]

22. succinate transport
   phosphate (s_1326) + succinate (s_1458) => phosphate (s_1322) + succinate (s_1460)  (cytoplasm)
   Genes: DIC1 [YLR348C]

23. succinate-fumarate transport
   fumarate (s_0727) + succinate (s_1458) => fumarate (s_0725) + succinate (s_1460)  (cytoplasm)
   Genes: SFC1 [YJR095W]

24. UTP transport
   FMN (s_0716) + H+ (s_0794) + UMP (s_1547) + UTP (s_1559) => FMN (s_0714) + H+ (s_0799) + UMP (s_1545) + UTP (s_1560)  (cytoplasm)
   Genes: RIM2 [YBR192W]

25. UTP/UMP antiport
   2 H+ (s_0794) + UMP (s_1547) + UTP (s_1559) => 2 H+ (s_0799) + UMP (s_1545) + UTP (s_1560)  (cytoplasm)
   Genes: RIM2 [YBR192W]

26. 2-dehydro-3-deoxy-D-arabino-heptonate7-phohsphate transport
   7-phospho-2-dehydro-3-deoxy-D-arabino-heptonic acid (s_0349) <=> 7-phospho-2-dehydro-3-deoxy-D-arabino-heptonic acid (s_0350)  (cytoplasm)

27. 2-dehydropantoate transport
   2-dehydropantoate (s_0149) <=> 2-dehydropantoate (s_0150)  (cytoplasm)

28. 2-isopropylmalate transport
   2-isopropylmalate (s_0162) <=> 2-isopropylmalate (s_0164)  (cytoplasm)
   Genes: OAC1 [YKL120W]

29. 2-methyl-1-butanol transport
   2-methylbutanol (s_0169) <=> 2-methylbutanol (s_0171)  (cytoplasm)

30. 2-methylbutanal transport
   2-methylbutanal (s_0166) <=> 2-methylbutanal (s_0168)  (cytoplasm)

31. 2-methylpropanal transport
   isobutyraldehyde (s_0937) <=> isobutyraldehyde (s_0939)  (cytoplasm)

32. 2-oxobutanoate transporter
   2-oxobutanoate (s_0178) <=> 2-oxobutanoate (s_0179)  (cytoplasm)
   Genes: AQR1 [YNL065W] or JEN1 [YKL217W]

33. 2-phenylethanol transport
   2-phenylethanol (s_0187) <=> 2-phenylethanol (s_0185)  (cytoplasm)

34. 3-carboxy-4-methyl-2-oxopentanoate transport
   (2S)-2-isopropyl-3-oxosuccinate (s_0010) <=> (2S)-2-isopropyl-3-oxosuccinate (s_0011)  (cytoplasm)

35. 3-methyl-2-oxopentanoate transport
   (S)-3-methyl-2-oxopentanoate (s_0056) <=> (S)-3-methyl-2-oxopentanoate (s_0060)  (cytoplasm)

36. 3-methylbutanal transport
   3-methylbutanal (s_0234) <=> 3-methylbutanal (s_0236)  (cytoplasm)
   Note: MetaNetX ID curated (PR #220)

37. 3-octaprenyl-4-hydroxybenzoate transport
   3-hexaprenyl-4-hydroxybenzoic acid (s_0215) <=> 3-hexaprenyl-4-hydroxybenzoic acid (s_0216)  (cytoplasm)

38. 4-aminobenzoate transport
   4-aminobenzoate (s_0271) <=> 4-aminobenzoate (s_0273)  (cytoplasm)

39. 4-aminobutanal transport
   4-aminobutanal (s_0274) <=> 4-aminobutanal (s_0275)  (cytoplasm)

40. 4-aminobutyrate transport
   gamma-aminobutyrate (s_0734) <=> gamma-aminobutyrate (s_0738)  (cytoplasm)

41. 4-hydroxy-2-oxoglutarate transport
   4-hydroxy-2-oxoglutarate (s_0282) <=> 4-hydroxy-2-oxoglutarate (s_0283)  (cytoplasm)

42. 4-hydroxybenzoate transport
   4-hydroxybenzoate (s_0286) <=> 4-hydroxybenzoate (s_0287)  (cytoplasm)

43. 5-aminolevulinate transport
   5-aminolevulinate (s_0315) <=> 5-aminolevulinate (s_0317)  (cytoplasm)

44. acetaldehyde transport
   acetaldehyde (s_0361) <=> acetaldehyde (s_0359)  (cytoplasm)

45. adenine transport
   adenine (s_0383) <=> adenine (s_0385)  (cytoplasm)

46. adenosine 3',5'-bisphosphate transport
   adenosine 3',5'-bismonophosphate (s_0390) <=> adenosine 3',5'-bismonophosphate (s_0392)  (cytoplasm)
   Genes: MRX21 [YPR011C]

47. asparagine transport
   L-asparagine (s_0969) => L-asparagine (s_0971)  (cytoplasm)
   Genes: GNP1 [YDR508C]

48. CO2 transport
   CO2 (s_0456) <=> CO2 (s_0460)  (cytoplasm)

49. D-erythrose 4-phosphate transport
   D-erythrose 4-phosphate (s_0551) <=> D-erythrose 4-phosphate (s_0552)  (cytoplasm)

50. dhnpt transport
   7,8-dihydroneopterin (s_0343) <=> 7,8-dihydroneopterin (s_0344)  (cytoplasm)

51. dihydrofolate transport
   dihydrofolic acid (s_0625) <=> dihydrofolic acid (s_0626)  (cytoplasm)

52. dihydropteroate transport
   7,8-dihydropteroate (s_0347) <=> 7,8-dihydropteroate (s_0348)  (cytoplasm)
   Note: MetaNetX ID curated (PR #220)

53. dihydroxyacetone phosphate transport
   dihydroxyacetone phosphate (s_0632) <=> dihydroxyacetone phosphate (s_0629)  (cytoplasm)

54. ethanol transport, mitochondrial
   ethanol (s_0680) <=> ethanol (s_0682)  (cytoplasm)

55. farnesyl diphosphate transport
   farnesyl diphosphate (s_0190) <=> farnesyl diphosphate (s_0191)  (cytoplasm)

56. formate transport
   formate (s_0724) => formate (s_0722)  (cytoplasm)

57. glycerol-3-phosphate shuttle
   glycerol 3-phosphate (s_0767) <=> glycerol 3-phosphate (s_0770)  (cytoplasm)

58. glycine transport
   L-glycine (s_1003) <=> L-glycine (s_1005)  (cytoplasm)
   Genes: YMC1 [YPR058W]

59. glycoaldehyde transport
   glycolaldehyde (s_0775) <=> glycolaldehyde (s_0777)  (cytoplasm)

60. guanine transport
   guanine (s_0787) <=> guanine (s_0789)  (cytoplasm)

61. guanosine transport
   guanosine (s_0790) => guanosine (s_0792)  (cytoplasm)

62. hydroxymethylglutaryl-CoA transport
   3-hydroxy-3-methylglutaryl-CoA (s_0218) <=> 3-hydroxy-3-methylglutaryl-CoA (s_0221)  (cytoplasm)

63. indole-3-acetaldehyde transport
   indol-3-ylacetaldehyde (s_0850) <=> indol-3-ylacetaldehyde (s_0852)  (cytoplasm)

64. indole-3-acetate transport
   indole-3-acetate (s_0853) <=> indole-3-acetate (s_0854)  (cytoplasm)

65. isoamyl alcohol transport
   isoamylol (s_0929) <=> isoamylol (s_0931)  (cytoplasm)

66. isobutyl alcohol transport
   isobutanol (s_0932) <=> isobutanol (s_0934)  (cytoplasm)

67. L-alanine transport
   L-alanine (s_0957) => L-alanine (s_0955)  (cytoplasm)

68. L-erythro-4-hydroxyglutamate transport
   erythro-4-hydroxy-L-glutamic acid (s_0677) <=> erythro-4-hydroxy-L-glutamic acid (s_0678)  (cytoplasm)

69. L-isoleucine transport
   L-isoleucine (s_1018) => L-isoleucine (s_1016)  (cytoplasm)

70. L-proline transport
   L-proline (s_1035) <=> L-proline (s_1037)  (cytoplasm)

71. methionine transport
   L-methionine (s_1031) => L-methionine (s_1029)  (cytoplasm)
   Genes: GNP1 [YDR508C]

72. NH3 transport
   ammonium (s_0419) <=> ammonium (s_0421)  (cytoplasm)

73. O2 transport
   oxygen (s_1275) <=> oxygen (s_1278)  (cytoplasm)

74. panthetheine 4'-phosphate transport
   pantetheine 4'-phosphate (s_1307) <=> pantetheine 4'-phosphate (s_1308)  (cytoplasm)

75. phenylacetaldehyde transport
   phenylacetaldehyde (s_1318) <=> phenylacetaldehyde (s_1320)  (cytoplasm)

76. phenylalanine transport
   L-phenylalanine (s_1032) => L-phenylalanine (s_1034)  (cytoplasm)

77. protoporphyrinogen IX transport
   protoporphyrinogen (s_1384) <=> protoporphyrinogen (s_1385)  (cytoplasm)

78. PRPP transport
   PRPP (s_1386) <=> PRPP (s_1387)  (cytoplasm)

79. pyrophosphate transport
   diphosphate (s_0633) <=> diphosphate (s_0636)  (cytoplasm)

80. quinolinate transport
   quinolinate (s_1403) <=> quinolinate (s_1404)  (cytoplasm)

81. riboflavin transport
   riboflavin (s_1405) => riboflavin (s_1407)  (cytoplasm)

82. S-adenosyl-L-homocysteine transport
   S-adenosyl-L-homocysteine (s_1413) <=> S-adenosyl-L-homocysteine (s_1415)  (cytoplasm)

83. serine transport
   L-serine (s_1039) <=> L-serine (s_1042)  (cytoplasm)
   Genes: GNP1 [YDR508C]

84. threonine transport
   L-threonine (s_1045) => L-threonine (s_1047)  (cytoplasm)
   Genes: GNP1 [YDR508C]

85. tryptophan transport
   L-tryptophan (s_1048) => L-tryptophan (s_1050)  (cytoplasm)

86. tryptophol transport
   tryptophol (s_1529) <=> tryptophol (s_1531)  (cytoplasm)

87. tyrosine transport
   L-tyrosine (s_1051) => L-tyrosine (s_1053)  (cytoplasm)

88. valine transport
   L-valine (s_1056) <=> L-valine (s_1058)  (cytoplasm)

89. water diffusion
   H2O (s_0803) <=> H2O (s_0807)  (cytoplasm)

90. proton leak
   H+ (s_0794) => H+ (s_0799)  (cytoplasm)

91. heme a transport
   heme a (s_0811) <=> heme a (s_3714)  (cytoplasm)

92. Iron-sulfur clusters transporter ATM1, mitochondrial
   ATP + H2O + porphyrin <=> ADP + H+ + phosphate + porphyrin  (cytoplasm)
   Genes: ATM1 [YMR301C]
   Note: added after new annotation (PR #142)

93. N-acetyl-L-glutamate transport
   N-acetyl-L-glutamate (s_4173) <=> N-acetyl-L-glutamate (s_1192)  (cytoplasm)
   Note: added after the Biolog update (PR #149); N-acetyl-L-glutamate_N Source

94. nicotinate transport
   H+ (s_0794) + nicotinate (s_1219) <=> H+ (s_0799) + nicotinate (s_1221)  (cytoplasm)

95. propionyl-CoA transport
   ATP + H2O + propionyl-CoA => ADP + H+ + phosphate + propionyl-CoA  (cytoplasm)
   Note: added after Gapfilling (PR #185); unknown transporter

96. oleate transport
   oleate (s_1260) <=> oleate (s_3677)  (cytoplasm)

97. L-glutamine transport
   L-glutamine (s_0999) <=> L-glutamine (s_3755)  (cytoplasm)

98. O-acetyl-L-serine transport
   O-acetyl-L-serine (s_1234) <=> O-acetyl-L-serine (s_3905)  (cytoplasm)

99. hydrogen sulfide transport
   hydrogen sulfide (s_0841) <=> hydrogen sulfide (s_3906)  (cytoplasm)

100. L-cysteinylglycine transport
   H+ (s_0794) + L-cysteinylglycine (s_0983) <=> H+ (s_0799) + L-cysteinylglycine (s_3925)  (cytoplasm)

101. thiosulfate transport
   thiosulfate (s_4113) <=> thiosulfate (s_4010)  (cytoplasm)

102. sulphite transport
   sulphite (s_1469) <=> sulphite (s_4011)  (cytoplasm)

103. ethyl hexanoate transport, mitochondrial
   ethyl hexanoate (s_4212) <=> ethyl hexanoate (s_4221)  (cytoplasm)
   Note: added for FA ester pathways (PR #190)

104. ethyl octanoate transport, mitochondrial
   ethyl octanoate (s_4214) <=> ethyl octanoate (s_4222)  (cytoplasm)
   Note: added for FA ester pathways (PR #190)

105. ethyl butanoate transport, mitochondrial
   ethyl butanoate (s_4216) <=> ethyl butanoate (s_4223)  (cytoplasm)
   Note: added for FA ester pathways (PR #190)

106. hexyl acetate transport, mitochondrial
   hexyl acetate (s_4218) => hexyl acetate (s_4224)  (cytoplasm)
   Note: added for FA ester pathways (PR #190)

107. ethyl decanoate transport, mitochondrial
   ethyl decanoate (s_4220) => ethyl decanoate (s_4225)  (cytoplasm)
   Note: added for FA ester pathways (PR #190)

108. ethyl acetate transport, mitochondrial
   ethyl acetate (s_4231) => ethyl acetate (s_0685)  (cytoplasm)
   Note: added for FA ester pathways (PR #190)

109. 1-propyl alcohol transport, mitochondrial
   propanol (s_4235) <=> propanol (s_4233)  (cytoplasm)
   Note: added for FA ester pathways (PR #190)

110. methionol transport, mitochondrial
   methionol (s_4241) <=> methionol (s_4239)  (cytoplasm)
   Note: added for FA ester pathways (PR #190)

111. tyrosol transport, mitochondrial
   tyrosol (s_4247) <=> tyrosol (s_4245)  (cytoplasm)
   Note: added for FA ester pathways (PR #190)

112. ethyl propionate transport, mitochondrial
   ethyl propionate (s_4253) <=> ethyl propionate (s_4261)  (cytoplasm)
   Note: added for FA ester pathways (PR #190)

113. polyphosphate transport, c-m
   H+ (s_0794) + polyphosphate (s_4018) <=> H+ (s_0799) + polyphosphate (s_4291)  (cytoplasm)
   Note: Volatile esters and polyphosphate curation (PR #337)

114. 2-oxoadipate and 2-oxoglutarate transport
   2-oxoadipic acid (s_0177) + 2-oxoglutarate (s_0180) <=> 2-oxoadipic acid (s_0176) + 2-oxoglutarate (s_0182)  (cytoplasm)
   Genes: ODC2 [YOR222W] or ODC1 [YPL134C]

115. AKG transporter, mitochonrial
   2-oxoglutarate (s_0180) + citrate (s_0524) <=> 2-oxoglutarate (s_0182) + citrate (s_0522)  (cytoplasm)
   Genes: YHM2 [YMR241W]

116. oxoglutarate/malate exchange
   (S)-malate (s_0066) + 2-oxoglutarate (s_0182) => (S)-malate (s_0068) + 2-oxoglutarate (s_0180)  (cytoplasm)
   Genes: ODC2 [YOR222W] or ODC1 [YPL134C]

117. citrate transport
   citrate (s_0522) + phosphoenolpyruvate (s_1361) <=> citrate (s_0524) + phosphoenolpyruvate (s_1360)  (cytoplasm)
   Genes: CTP1 [YBR291C]